fatty acid biosynthesis initiation I in Streptococcus mutans UA159
Subsystem of Generated by homology with MetaCyc database (JunGeng/Microbiota-D3), a genome-scale metabolic model of Streptococcus mutans UA159. It holds 3 reactions and 5 genes.

- acetyl-CoA + a [BCCP dimer]-N6-carboxybiotinyl-L-lysine => malonyl-CoA + a [BCCP dimer]-N6-biotinyl-L-lysine in the system. acetyl-CoA carboxyltransferase;acetyl-CoA carboxylase;acetyl-CoA carboxytransferase;acetyl/propionyl-coa carboxylase alpha chain;Biotin carboxylase;acetyl CoA carboxytransferase (EC 2.1.3.15), encoded by NP_722061.1 or NP_722062.1.
- Acyl carrier protein + malonyl-CoA => CoA + Malonyl-acyl-carrierprotein- in the system. malonyl CoA-acyl carrier protein transacylase;[acyl-carrier-protein] S-malonyltransferase;[acp] S-malonyltransferase;malonyl-CoA:ACP transacylase;[acyl-carrier protein] S-malonyltransferase;malonyl CoA-acyl carrier protein transacylase, mitochondrial;malonyl-CoA:[acyl-carrier protein] S-malonyltransferase (EC 2.3.1.86, 2.3.1.85, 2.3.1.39), encoded by NP_721711.1 or NP_722068.1.
- acetyl-CoA + Malonyl-acyl-carrierprotein- + H+ => Acetoacetyl-ACP + CO2 + CoA in the system. acetoacyl-[acp] synthase;beta-ketoacyl-ACP synthase;beta-ketoacyl-[acp] synthase;beta-ketoacyl-[acyl-carrier-protein] synthase (EC 2.3.1.180), encoded by NP_722071.1.

Genes: NP_722061.1, NP_722062.1, NP_721711.1, NP_722068.1, NP_722071.1